One subsystem of EMBL GEMs Rhodomicrobium sp R RK 3, a genome-scale metabolic model of Rhodomicrobium sp R RK 3: 18 reactions and 8 genes.
The model file names no subsystems; reactions are grouped by the subsystem or pathway that their identifiers have in BiGG, VMH, KEGG or MetaCyc, so a group may be only a fragment of its pathway.

reaction | equation | compartment | EC | gene rule | PMID
Acetaldehyde reversible transport | Acetaldehyde [extracellular space] <-> Acetaldehyde [cytosol] | several | - | none (spontaneous) | -
Choline transport via proton symport | Choline [extracellular space] + H+ [extracellular space] <-> Choline [cytosol] + H+ [cytosol] | several | - | - | -
CO2 transporter via diffusion | CO2 [extracellular space] <-> CO2 [cytosol] | several | - | none (spontaneous) | -
L-fucose transport via proton symport | L-Fucose [extracellular space] + H+ [extracellular space] <-> L-Fucose [cytosol] + H+ [cytosol] | several | - | - | -
D-glucose transport in via proton symport | D-Glucose [extracellular space] + H+ [extracellular space] -> D-Glucose [cytosol] + H+ [cytosol] | several | - | WP_088343797.1 | -
Guanine transport | Guanine [extracellular space] <-> Guanine [cytosol] | several | - | - | -
Guanine reversible transport via proton symport | Guanine [extracellular space] + H+ [extracellular space] -> Guanine [cytosol] + H+ [cytosol] | several | - | WP_088345902.1 | -
H2O transport via diffusion | H2O [extracellular space] <-> H2O [cytosol] | several | - | WP_088343026.1 (can also be spontaneous) | -
H2St | Hydrogen sulfide [extracellular space] <-> Hydrogen sulfide [cytosol] | several | - | none (spontaneous) | -
Hypoxanthine reversible transport via proton symport | H+ [extracellular space] + Hypoxanthine [extracellular space] -> H+ [cytosol] + Hypoxanthine [cytosol] | several | - | WP_088345902.1 | -
Potassium reversible transport  via proton symport | H+ [extracellular space] + Potassium [extracellular space] -> H+ [cytosol] + Potassium [cytosol] | several | - | WP_088342981.1 | -
Sodium proton antiporter  HNA is 11 | Sodium [cytosol] + H+ [extracellular space] -> H+ [cytosol] + Sodium [extracellular space] | several | - | WP_088348064.1 | -
Ammonia reversible transport | Ammonium [extracellular space] <-> Ammonium [cytosol] | several | - | WP_088344210.1 (can also be spontaneous) | -
O2 transport  diffusion | O2 [extracellular space] <-> O2 [cytosol] | several | - | none (spontaneous) | -
L proline reversible transport via proton symport | H+ [extracellular space] + L-Proline [extracellular space] <-> H+ [cytosol] + L-Proline [cytosol] | several | - | WP_088348154.1 | -
Putrescine/ornithine antiporter | Ornithine [cytosol] + Putrescine [extracellular space] <-> Putrescine [cytosol] + Ornithine [extracellular space] | several | - | WP_088345428.1 | -
Pyridoxine transport via diffusion | Pyridoxine [extracellular space] <-> Pyridoxine [cytosol] | several | - | - | -
Spermidine transport out via proton antiport | Spermidine [cytosol] + H+ [extracellular space] -> H+ [cytosol] + Spermidine [extracellular space] | several | - | - | -

Subsystem: Transport, extracellular